41276.4 (emmamglass/ProbioticsAndWomensHealth): Citrate cycle (TCA cycle)
Organism: Brevundimonas vesicularis
12 reactions and 16 genes.
The model file names no subsystems; reactions are grouped by the subsystem or pathway that their identifiers have in BiGG, VMH, KEGG or MetaCyc, so a group may be only a fragment of its pathway.
Identifiers like brg:A4249_13440 are KEGG genes, often of other species, which seem to stand in for this genome's matching genes.

1. Complex_II, EC 1.3.5.1
   Succinate + Q <-> Fumarate + QH2  (cytosol)
   Genes: brg:A4249_13440 or caba:SBC2_75270 or bvc:CEP68_08190 or brg:A4249_13435 or ppan:ESD82_08030 or bmed:GYM46_08415

2. Fumarate Hydratase, EC 4.2.1.2
   L-Malate <-> H2O + Fumarate  (cytosol)
   Genes: ccv:CCV52592_0433 or bvc:CEP68_16300

3. Succinate Thiokinase, EC 6.2.1.5
   ATP + CoA + Succinate <-> ADP + Phosphate + Succinyl-CoA  (cytosol)
   Genes: bvc:CEP68_09690 or brg:A4249_14430

4. 2-oxoacid dehydrogenase family protein, EC 2.3.1.61
   Succinyl-CoA + Dihydrolipoamide-E <-> S-Succinyldihydrolipoamide-E + CoA  (cytosol)
   Genes: bvc:CEP68_09705

5. 2-oxoglutarate dehydrogenase E1 component, putative / oxoglutarate decarboxylase, putative / alpha-ketoglutaric dehydrogenase, putative, EC 1.2.4.2
   3-Carboxy-1-hydroxypropyl-ThPP + Enzyme N6-(lipoyl)lysine <-> S-Succinyldihydrolipoamide-E + TPP  (cytosol)
   Genes: bvc:CEP68_09700

6. 2-Oxoglutarate Dehydrogenase E1 Component, Putative / Oxoglutarate Decarboxylase, Putative / Alpha-Ketoglutaric Dehydrogenase, Putative, EC 1.2.4.2
   2-Oxoglutarate + TPP + H+ -> 3-Carboxy-1-hydroxypropyl-ThPP + CO2  (cytosol)
   Genes: bvc:CEP68_09700

7. Malate Dehydrogenase (Nad), EC 1.1.1.299, 1.1.1.37
   NAD + L-Malate <-> NADH + Oxaloacetate + H+  (cytosol)
   Genes: bvc:CEP68_06805

8. Citrate Synthase, EC 2.3.3.1, 2.3.3.16, 2.3.3.3
   H2O + Acetyl-CoA + Oxaloacetate -> CoA + H+ + Citrate  (cytosol)
   Genes: brg:A4249_06200

9. Aconitate Hydratase, EC 4.2.1.3, 4.2.1.4
   Citrate <-> H2O + cis-Aconitate  (cytosol)
   Genes: bvc:CEP68_06895

10. Aconitate Hydratase, Cytoplasmic, Putative / Citrate Hydro-Lyase/Aconitase, Putative, EC 4.2.1.3
   cis-Aconitate + H2O <-> Isocitrate  (cytosol)
   Genes: bvc:CEP68_06895

11. Isocitrate:Nadp+ Oxidoreductase, EC 1.1.1.42
   Isocitrate + NADP <-> NADPH + H+ + Oxalosuccinate  (cytosol)
   Genes: bvc:CEP68_08150

12. IDH (ambiguous), EC 1.1.1.42, 4.1.1.-
   Oxalosuccinate + H+ -> CO2 + 2-Oxoglutarate  (cytosol)
   Genes: bvc:CEP68_08150

Genes: brg:A4249_13440, caba:SBC2_75270, bvc:CEP68_08190, brg:A4249_13435, ppan:ESD82_08030, bmed:GYM46_08415, bvc:CEP68_09700, bvc:CEP68_09690, brg:A4249_14430, brg:A4249_06200, ccv:CCV52592_0433, bvc:CEP68_16300, bvc:CEP68_08150, bvc:CEP68_06805, bvc:CEP68_06895, bvc:CEP68_09705